One subsystem of Lactobacillus rhamnosus strain Lrh28 (Tjmoutinho/Lactobacillus), a genome-scale metabolic model of Lacticaseibacillus rhamnosus: 4 reactions and 2 genes.
The model file names no subsystems; reactions are grouped by the subsystem or pathway that their identifiers have in BiGG, VMH, KEGG or MetaCyc, so a group may be only a fragment of its pathway.

1. rxn04779, EC 3.5.4.-
   H2O + H+ + Cyromazine ⇌ NH3 + N-Cyclopropylammeline  (cytosol)
   Genes: 47715_._158_._peg_._727

2. rxn04780, EC 3.5.4.-
   H2O + H+ + N-Cyclopropylammeline ⇌ NH3 + N-Cyclopropylammelide  (cytosol)
   Genes: 47715_._158_._peg_._727

3. rxn04781, EC 3.5.4.-
   H2O + H+ + N-Cyclopropylammelide ⇌ Cyanuric acid + Cyclopropylamine  (cytosol)
   Genes: 47715_._158_._peg_._727

4. biuret amidohydrolase, EC 3.5.1.84
   H2O + Biuret ⇌ NH3 + Allophanate  (cytosol)
   Genes: 47715_._158_._peg_._2070

Genes: 47715_._158_._peg_._727, 47715_._158_._peg_._2070

Subsystem: Atrazine degradation